One subsystem of AGORA2 Salmonella enterica subsp enterica serovar Typhimurium str T000240, a genome-scale metabolic model of Salmonella enterica subsp enterica serovar Typhimurium str T000240, version 2.01: 4 reactions and 5 genes.

- Dimethylallyl diphosphate + Isopentenyl diphosphate => Geranyl diphosphate + Diphosphate in the cytosol. Dimethylallyltranstransferase (EC 2.5.1.1), encoded by unknown gene and (AX02_RS06025 or WP_000348074.1) and unknown gene and (AX02_RS21715 or WP_001047354.1). Rhea 22411; KEGG R01658; MetaNetX MNXR97512.
- Geranyl diphosphate + Isopentenyl diphosphate => Farnesyl diphosphate + Diphosphate in the cytosol. Geranyltranstransferase (EC 2.5.1.10), encoded by ((WP_000348074.1 or AX02_RS06025) and unknown gene and (WP_001047354.1 or AX02_RS21715) and unknown gene) or (WP_000348074.1 or AX02_RS06025). Rhea 19364; KEGG R02003; MetaNetX MNXR99634.
- Farnesyl diphosphate + Isopentenyl diphosphate => 2-trans,6-trans,10-trans-geranylgeranyl diphosphate(3-) + Diphosphate in the cytosol. Farnesyltranstransferase (EC 2.5.1.29), encoded by WP_001047354.1 or AX02_RS21715. MetaNetX MNXR55435.
- Farnesyl diphosphate + Isopentenyl diphosphate => Diphosphate + trans,trans,cis-Geranylgeranyl diphosphate in the cytosol. Farnesyltranstransferase (Trans, Trans, Cis-Geranylgeranyl Diphosphate-Generating) (EC 2.5.1.-), encoded by AX02_RS04950. MetaNetX MNXR99666.

Subsystem: Cholesterol metabolism